AGORA2 Blautia producta DSM 2950: Inositol phosphate metabolism
Organism: Blautia producta DSM 2950
7 reactions and 17 genes.

reaction | equation | compartment | EC | gene rule | PMID
inositol 2 dehydrogenase | myo-inositol + NAD+ → 2-Inosose + H+ + NADH | cytosol | 1.1.1.18 | g.29565.CDS.2636 or g.29565.CDS.1809 or g.29565.CDS.2490 or g.29565.CDS.1089 or g.29565.CDS.5620 or g.29565.CDS.3876 or g.29565.CDS.2851 | -
2-Inosose dehydratase | 2-Inosose → D-2,3-Diketo 4-deoxy-epi-inositol + H2O | cytosol | 4.2.1.44 | g.29565.CDS.1423 or g.29565.CDS.5697 or g.29565.CDS.5461 or g.29565.CDS.1074 or g.29565.CDS.2716 or g.29565.CDS.2582 | -
D-2,3-Diketo 4-deoxy-epi-inositol dehydratase | D-2,3-Diketo 4-deoxy-epi-inositol + H2O → 2-deoxy-5-keto-D-gluconic acid + H+ | cytosol | 3.7.1 | g.29565.CDS.5140 | -
5-deoxy-glucuronate isomerase (EC 5.3.1.-) | 5-Deoxy glucuronic acid ⇌ 2-deoxy-5-keto-D-gluconic acid | cytosol | 5.3.1.30 | g.29565.CDS.5877 | -
2-Deoxy-5-Keto-D-gluconate kinase | ATP + 2-deoxy-5-keto-D-gluconic acid → ADP + 6-phosphonato-5-dehydro-2-deoxy-D-gluconate(3-) + H+ | cytosol | 2.7.1.92 | g.29565.CDS.5877 and g.29565.CDS.5127 | -
2-Deoxy-5-keto-D-gluconate 6-phosphate aldolase | 6-phosphonato-5-dehydro-2-deoxy-D-gluconate(3-) → Dihydroxyacetone phosphate + 3-oxopropanoate | cytosol | 4.1.2.29 | g.29565.CDS.5812 | -
D-2,3-Dikety 4-deoxy-epi-inisitol dehydratase | D-2,3-Diketo 4-deoxy-epi-inositol + H2O → 5-Deoxy glucuronic acid + H+ | cytosol | 3.7.1.22 | g.29565.CDS.5140 | -